One subsystem of AGORA2 Escherichia coli P0299483 1, a genome-scale metabolic model of Escherichia coli P0299483 1, version 2.01: 14 reactions and 14 genes.

reaction | equation | compartment | EC | gene rule | PMID
Erythrose 4-phosphate dehydrogenase | D-Erythrose 4-phosphate + H2O + NAD+ <-> 4-Phospho-D-erythronate + 2 H+ + NADH | cytosol | 1.2.1.72 | 1125648.3.1652.peg | -
Erythronate 4-phosphate (4per) dehydrogenase | 4-Phospho-D-erythronate + NAD+ <-> H+ + NADH + 2-Oxo-3-hydroxy-4-phosphobutanoate | cytosol | 1.1.1.290 | 1125648.3.1448_4.peg or 1125648.3.2605_3.peg | -
O-Phospho-4-hydroxy-L-threonine:2-oxoglutarate aminotransferase | L-glutamate + 2-Oxo-3-hydroxy-4-phosphobutanoate <-> 2-Oxoglutarate + O-Phospho-4-hydroxy-L-threonine | cytosol | 2.6.1.52 | 1125648.3.1167.peg | -
4-Hydroxy-L-threonine synthase | H2O + O-Phospho-4-hydroxy-L-threonine -> 4-Hydroxy-L-threonine + phosphate | cytosol | 4.2.3.1 | ECP02994831_RS01030 | -
NAD-dependent threonine 4-phosphate dehydrogenase | NAD+ + O-Phospho-4-hydroxy-L-threonine <-> 2-Amino-3-oxo-4-phosphonooxybutyrate + H+ + NADH | cytosol | 1.1.1.262 | 1125648.3.251_6.peg | -
4-hydroxythreonine-4-phosphate dehydrogenase | 2-Amino-3-oxo-4-phosphonooxybutyrate + H+ -> 3-Amino-2-oxopropyl phosphate + CO2 | cytosol | 1.1.1.262 | - | -
pyridoxine 5-phosphate synthase | 3-Amino-2-oxopropyl phosphate + 1-deoxy-D-xylulose 5-phosphate -> 2 H2O + H+ + Pyridoxine 5-phosphate + phosphate | cytosol | 2.6.99.2 | 1125648.3.3001.peg | -
Pyridoxine 5-Phosphate Oxidase | O2 + Pyridoxine 5-phosphate -> Hydrogen peroxide + Pyridoxal 5-phosphate | cytosol | 1.4.3.5 | 1125648.3.1878.peg | -
Pyridoxal 5-Phosphate Phosphatase | H2O + Pyridoxal 5-phosphate -> phosphate + Pyridoxal | cytosol | 3.1.3.74 | 1125648.3.915_16.peg | -
Pyridoxal Kinase | ATP + Pyridoxal -> ADP + H+ + Pyridoxal 5-phosphate | cytosol | 2.7.1.35 | 1125648.3.1876_11.peg or 1125648.3.2857_11.peg | -
pyridoxine 5-phosphate oxidase (anaerboic | NAD+ + Pyridoxine 5-phosphate -> H+ + NADH + Pyridoxal 5-phosphate | cytosol | 1.4.3.5 | - | -
Pyridoxamine Kinase | ATP + Pyridoxamine -> ADP + H+ + Pyridoxamine 5-phosphate | cytosol | 2.7.1.35 | ECP02994831_RS14725 or ECP02994831_RS09690 | -
Pyridoxamine 5-Phosphate Oxidase | H2O + O2 + Pyridoxamine 5-phosphate -> Hydrogen peroxide + Ammonium + Pyridoxal 5-phosphate | cytosol | 1.4.3.5 | ECP02994831_RS09700 | -
Pyridoxine Kinase | ATP + Pyridoxine -> ADP + H+ + Pyridoxine 5-phosphate | cytosol | 2.7.1.35 | ECP02994831_RS14725 or ECP02994831_RS09690 | -

Subsystem: Vitamin B6 metabolism